One subsystem of Path2Models BMID000000141093, a genome-scale metabolic model of Amycolatopsis mediterranei (strain U-32): 1 reaction and 3 genes.
The model assigns no subsystems; reactions are grouped by the KEGG pathway of their KEGG reaction, so a group may be only a fragment of its pathway. Arrows are two-way because the pipeline did not curate directions.

1. Acetyl-CoA:carbon-dioxide ligase (ADP-forming), EC 6.4.1.2
   H(+) + malonyl-CoA(5-) + ADP + phosphate <-> acetyl-CoA(4-) + ATP + bicarbonate  (intracellular)
   Genes: AMED_0745 or AMED_0934 or AMED_7921

Subsystem: Tetracycline biosynthesis